One subsystem of panAcinetobacter_radioresistens (opencobra/cobratoolbox), a genome-scale metabolic model of an organism or community that the file does not name: 21 reactions and 17 genes.

reaction | equation | compartment | EC | gene rule | PMID
L-aspartate oxidase | L-aspartate + H2O + O2 → Hydrogen peroxide + Ammonium + Oxaloacetate | cytosol | 1.4.3.16, 1.4.3.2 | g.31202.CDS.2202 | -
L-aspartate oxidase | L-aspartate + Fumarate → H+ + Iminoaspartate + Succinate | cytosol | 1.5.99 | - | -
quinolinate synthase | Dihydroxyacetone phosphate + Iminoaspartate → 2 H2O + phosphate + quinolinate(2-) | cytosol | 2.5.1.72 | 1217674.3.peg.2060 | -
Nicotinate-Nucleotide Diphosphorylase (Carboxylating) | 2 H+ + 5-Phospho-alpha-D-ribose 1-diphosphate + quinolinate(2-) → CO2 + Nicotinate D-ribonucleotide + Diphosphate | cytosol | 2.4.2.19 | 1217674.3.peg.1540 | -
Nicotinate-Nucleotide Adenylyltransferase | ATP + H+ + Nicotinate D-ribonucleotide → Deamino-NAD+ + Diphosphate | cytosol | 2.7.7.1, 2.7.7.18 | unknown gene | -
NAD synthase (nh3) | ATP + Deamino-NAD+ + Ammonium → AMP + H+ + NAD+ + Diphosphate | cytosol | 6.3.1.5, 6.3.5.1 | 1217674.3.peg.858 | -
NAD Synthase (Glutamine-Hydrolysing) | ATP + Deamino-NAD+ + L-glutamine + H2O → AMP + L-glutamate + H+ + NAD+ + Diphosphate | cytosol | 6.3.5.1 | g.31202.CDS.568 | -
Nicotinate-nucleotide dimethylbenzimidazole phosphoribosyltransferase | 5,6-Dimethylbenzimidazole + Nicotinate D-ribonucleotide → N1-(5-Phospho-alpha-D-ribosyl)-5,6-dimethylbenzimidazole + H+ + Nicotinate | cytosol | 2.4.2.21 | g.31202.CDS.288 | -
NAPRTase | H+ + Nicotinate + 5-Phospho-alpha-D-ribose 1-diphosphate → Nicotinate D-ribonucleotide + Diphosphate | cytosol | 2.4.2.11 | g.31202.CDS.1025 | -
nucleotide phosphatase | H+ + Nicotinate + alpha-D-Ribose 1-phosphate ⇌ Nicotinate D-ribonucleoside + phosphate | cytosol | 2.4.2.1 | g.31202.CDS.2521 | -
L-aspartate oxidase | L-aspartate + O2 → Hydrogen peroxide + H+ + Iminoaspartate | cytosol | 1.4.3.16 | g.31202.CDS.2202 | -
L-aspartate oxidase | L-aspartate + FMN → Reduced FMN + H+ + Iminoaspartate | cytosol | - | 1217674.3.peg.2489 | -
NAD Kinase | ATP + NAD+ → ADP + H+ + NADP+ | cytosol | 2.7.1.23 | g.31202.CDS.1963 | -
NAD kinase (dTTP) | dTTP + NAD+ → dTDP + H+ + NADP+ | cytosol | 2.7.1.23 | g.31202.CDS.1963 | -
NAD Nucleosidase | H2O + NAD+ → ADPribose + H+ + Nicotinamide | cytosol | 3.2.2.5, 3.2.2.6, 3.5.1.- | - | -
nicotinamidase | H2O + Nicotinamide → Nicotinate + Ammonium | cytosol | 3.5.1.19 | g.31202.CDS.1667 | -
Purine-Nucleoside Phosphorylase | phosphate + N-Ribosylnicotinamide ⇌ H+ + Nicotinamide + alpha-D-Ribose 1-phosphate | cytosol | 2.4.2, 2.4.2.1 | g.31202.CDS.2521 | -
nicotinamide-nucleotide adenylyltransferase | ATP + H+ + NMN → NAD+ + Diphosphate | cytosol | 2.7.7.1, 2.7.7.18 | g.31202.CDS.2188 | -
NMN phosphatase | ADP + H+ + NMN → ATP + N-Ribosylnicotinamide | cytosol | - | g.31202.CDS.1793 | -
NAD(P) transhydrogenase (B-specific) | NAD+ + NADPH ⇌ NADH + NADP+ | cytosol | - | g.31202.CDS.2027 or (g.31202.CDS.1898 or g.31202.CDS.1023) or g.31202.CDS.1396 | -
NAD(P) transhydrogenase | 2 H+ [extracellular space] + NADH [cytosol] + NADP+ [cytosol] → 2 H+ [cytosol] + NAD+ [cytosol] + NADPH [cytosol] | several | 1.6.1.1 | (g.31202.CDS.1396 and (g.31202.CDS.1023 or g.31202.CDS.1898)) or g.31202.CDS.2027 | -

Subsystem: NAD metabolism